Sulfolipid Biosynthesis in an organism or community that the file does not name
Subsystem of ModelinRefCondition_dgdg184_6_9_12_15_c (bgoli/cbmpy-dev), a genome-scale metabolic model of an organism or community that the file does not name. It holds 10 reactions.
The model file names no subsystems; reactions are grouped by the subsystem or pathway that their identifiers have in BiGG, VMH, KEGG or MetaCyc, so a group may be only a fragment of its pathway.

1. UDP-6-sulfo-6-deoxyglucose sulfohydrolase, EC 3.13.1.1
   H+ + UDPglucose + Sulfite => H2O + UDP-6-sulfoquinovose  (cytosol)

2. sulfoquinovosyltransferase  (n-C18_2)
   H2O + 1,2-Diacyl-sn-glycerol (dioctadec-9-12-dienoyl, n-C18_2) + UDP-6-sulfoquinovose => H+ + UDP + Sulfoquinovosyldiacylglycerol (n-C18_2)  (cytosol)

3. sulfoquinovosyltransferase  (n-C18_0)
   H2O + 1,2-Diacyl-sn-glycerol (dioctadecanoyl, n-C18_0) + UDP-6-sulfoquinovose => H+ + UDP + Sulfoquinovosyldiacylglycerol (n-C18_0)  (cytosol)

4. sulfoquinovosyltransferase  (n-C18_1)
   H2O + 1,2-Diacyl-sn-glycerol (dioctadec-9-enoyl, n-C18_1) + UDP-6-sulfoquinovose => H+ + UDP + Sulfoquinovosyldiacylglycerol (n-C18_1)  (cytosol)

5. sulfoquinovosyltransferase  (n-C18_4)
   H2O + 1,2-Diacyl-sn-glycerol (dioctadec-6-9-12-15-tetraenoyl, n-C18_4) + UDP-6-sulfoquinovose => H+ + UDP + Sulfoquinovosyldiacylglycerol (n-C18_4)  (cytosol)

6. sulfoquinovosyltransferase  (n-C18_3)
   H2O + 1,2-Diacyl-sn-glycerol (dioctadec-9-12-15-trienoyl, n-C18_3) + UDP-6-sulfoquinovose => H+ + UDP + Sulfoquinovosyldiacylglycerol (n-C18_3)  (cytosol)

7. sulfoquinovosyltransferase  (n-C16_1)
   H2O + 1,2-Diacyl-sn-glycerol (dihexadec-9-enoyl, n-C16_1) + UDP-6-sulfoquinovose => H+ + UDP + Sulfoquinovosyldiacylglycerol (n-C16_1)  (cytosol)

8. sulfoquinovosyltransferase  (n-C16_0)
   H2O + 1,2-Diacyl-sn-glycerol (dihexadecanoyl, n-C16_0) + UDP-6-sulfoquinovose => H+ + UDP + Sulfoquinovosyldiacylglycerol (n-C16_0)  (cytosol)

9. sulfoquinovosyltransferase  (n-C18_1)
   H2O + 1,2-Diacyl-sn-glycerol (dioctadec-11-enoyl, n-C18_1) + UDP-6-sulfoquinovose => H+ + UDP + Sulfoquinovosyldiacylglycerol (n-C18_1)  (cytosol)

10. sulfoquinovosyltransferase  (n-C18_3)
   H2O + 1,2-Diacyl-sn-glycerol (dioctadec-6-9-12-trienoyl, n-C18_3) + UDP-6-sulfoquinovose => H+ + UDP + Sulfoquinovosyldiacylglycerol (n-C18_3)  (cytosol)